output_orthofinder_from_sf301 (PaulineGHG/aucomana): aerobic respiration III (alternative oxidase pathway)
Organism: an organism or community that the file does not name
3 reactions and 18 genes.

1. NADH dehydrogenase I (NADH-DEHYDROG-A-RXN)
   5 H+ [cytosol] + a ubiquinone [cytosol] + NADH [cytosol] <-> 4 H+ [extracellular] + NAD+ [cytosol] + an ubiquinol [cytosol]
   Genes: (EcHS_A2427) or (EcHS_A2436) or (EcHS_A2430) or (EcHS_A2435) or (EcHS_A2437) or (EcHS_A2425) or (EcHS_A2432) or (EcHS_A2433) or (EcHS_A2434) or (EcHS_A2426) or (EcHS_A2429) or (EcHS_A2431) or (EcHS_A2428)

2. cytochrome d terminal oxidase (RXN-6883)
   2 an ubiquinol + dioxygen -> 2 a ubiquinone + 2 H2O  (cytosol)
   Genes: (EcHS_A0785) or (EcHS_A0786)

3. succinate dehydrogenase, iron sulfur protein (SUCCINATE-DEHYDROGENASE-UBIQUINONE-RXN)
   a ubiquinone + succinate -> an ubiquinol + fumarate  (cytosol)
   Genes: (EcHS_A0769) or (EcHS_A0772) or (EcHS_A0771)